Glyoxylate and dicarboxylate metabolism - Acinetobacter baumannii AC29
KEGG pathway abw00630
Organism: Acinetobacter baumannii AC29 (Prokaryotes > Bacteria > other Gammaproteobacteria > Acinetobacter)
The steps and any description are KEGG's general ones. This genome's genes are matched to them by orthology.
Class: Metabolism > Carbohydrate metabolism

Glyoxylate cycle (module M00012, complete in this genome):
1. Acetyl-CoA + Oxaloacetate <=> Citrate. Citrate + CoA <=> Acetyl-CoA + H2O + Oxaloacetate (R00351, EC 2.3.3.1). Catalysed by citrate synthase: gltA (BL01_05115).
2. Citrate <=> cis-Aconitate. Citrate <=> cis-Aconitate + H2O (R01325, EC 4.2.1.3). Catalysed by aconitate hydratase: BL01_16765; aconitate hydratase 2 / 2-methylisocitrate dehydratase: BL01_17285.
3. cis-Aconitate <=> Isocitrate. Isocitrate <=> cis-Aconitate + H2O (R01900, EC 4.2.1.3). Catalysed by aconitate hydratase: BL01_16765; aconitate hydratase 2 / 2-methylisocitrate dehydratase: BL01_17285.
4. Isocitrate => Glyoxylate. Isocitrate <=> Succinate + Glyoxylate (R00479, EC 4.1.3.1). Catalysed by isocitrate/methylisocitrate lyase: BL01_14280.
5. Acetyl-CoA + Glyoxylate <=> (S)-Malate. (S)-Malate + CoA <=> Acetyl-CoA + H2O + Glyoxylate (R00472, EC 2.3.3.9). Catalysed by malate synthase: BL01_12215.
6. (S)-Malate <=> Oxaloacetate. (S)-Malate + NAD+ <=> Oxaloacetate + NADH + H+ (R00342, EC 1.1.1.37). Catalysed by malate dehydrogenase: BL01_17455.

Further reactions:
* Acetyl-CoA => Acetoacetyl-CoA. 2 Acetyl-CoA <=> CoA + Acetoacetyl-CoA (R00238, EC 2.3.1.9). Catalysed by acetyl-CoA C-acetyltransferase: BL01_14360, BL01_08055, BL01_10530, BL01_10575.
* Propanoyl-CoA => (S)-Methylmalonyl-CoA. ATP + Propanoyl-CoA + HCO3- <=> ADP + Orthophosphate + (S)-Methylmalonyl-CoA (R01859, EC 6.4.1.3). Catalysed by acetyl-CoA/propionyl-CoA/long-chain acyl-CoA carboxylase, biotin carboxylase, biotin carboxyl carrier protein: BL01_13390.
* 2-Phosphoglycolate => Glycolate. 2-Phosphoglycolate + H2O <=> Glycolate + Orthophosphate (R01334, EC 3.1.3.18). Catalysed by phosphoglycolate phosphatase: BL01_07810, BL01_17885, BL01_02805, BL01_06925.
* Hydrogen peroxide => Oxygen. 2 Hydrogen peroxide <=> Oxygen + 2 H2O (R00009, EC 1.11.1.6). Catalysed by catalase: BL01_16155, BL01_01930, katE (BL01_02270).
* Glycine => L-Serine. 5,10-Methylenetetrahydrofolate + Glycine + H2O <=> Tetrahydrofolate + L-Serine (R00945, EC 2.1.2.1). Catalysed by glycine hydroxymethyltransferase: glyA (BL01_09015).
* Hydroxypyruvate => D-Glycerate. D-Glycerate + NAD+ <=> Hydroxypyruvate + NADH + H+ (R01388, EC 1.1.1.81). Catalysed by glyoxylate/hydroxypyruvate/2-ketogluconate reductase: BL01_09305.
* Hydroxypyruvate => D-Glycerate. D-Glycerate + NADP+ <=> Hydroxypyruvate + NADPH + H+ (R01392, EC 1.1.1.79, 1.1.1.81). Catalysed by glyoxylate/hydroxypyruvate/2-ketogluconate reductase: BL01_09305.
* Glycine => Ammonia. Glycine + Tetrahydrofolate + NAD+ <=> 5,10-Methylenetetrahydrofolate + Ammonia + CO2 + NADH + H+ (R01221, EC 1.4.1.27). Catalysed by dihydrolipoyl dehydrogenase: BL01_10975, BL01_05080, BL01_08200; glycine cleavage system H protein: BL01_18800.
* Glycolate <=> Glyoxylate. Glycolate + NADP+ <=> Glyoxylate + NADPH + H+ (R00465, EC 1.1.1.79). Catalysed by glyoxylate/hydroxypyruvate/2-ketogluconate reductase: BL01_09305.
* L-Glutamate => L-Glutamine. ATP + L-Glutamate + Ammonia <=> ADP + Orthophosphate + L-Glutamine (R00253, EC 6.3.1.2). Catalysed by glutamine synthetase: glnA (BL01_08780).
* Hydroxypyruvate <=> 2-Hydroxy-3-oxopropanoate (R01394, EC 5.3.1.22). Catalysed by hydroxypyruvate isomerase: BL01_16695.
* D-Glycerate <=> 2-Hydroxy-3-oxopropanoate. D-Glycerate + NAD+ <=> 2-Hydroxy-3-oxopropanoate + NADH + H+ (R01745, EC 1.1.1.60). Catalysed by 2-hydroxy-3-oxopropionate reductase: BL01_16055.
* D-Glycerate <=> 2-Hydroxy-3-oxopropanoate. D-Glycerate + NADP+ <=> 2-Hydroxy-3-oxopropanoate + NADPH + H+ (R01747, EC 1.1.1.60). Catalysed by 2-hydroxy-3-oxopropionate reductase: BL01_16055.
* D-Glycerate => 2-Phospho-D-glycerate. D-Glycerate + ATP <=> 2-Phospho-D-glycerate + ADP (R08572, EC 2.7.1.165). Catalysed by glycerate 2-kinase: BL01_05780.
* Acetate => Acetyl-CoA. ATP + Acetate + CoA <=> AMP + Diphosphate + Acetyl-CoA (R00235, EC 6.2.1.1). Catalysed by acetyl-CoA synthetase: BL01_01195, BL01_17195, BL01_07370.
* 4-Hydroxy-2-oxoglutarate <=> Pyruvate + Glyoxylate (R00470, EC 4.1.3.42). Catalysed by 2-dehydro-3-deoxyphosphogluconate aldolase / (4S)-4-hydroxy-2-oxoglutarate aldolase: BL01_17095.
* N-Formylderivatives => Formate. 10-Formyltetrahydrofolate + H2O <=> Formate + Tetrahydrofolate (R00944, EC 3.5.1.10). Catalysed by formyltetrahydrofolate deformylase: BL01_12925.
* N-Formylderivatives => Formate. L-Formylkynurenine + H2O <=> Formate + L-Kynurenine (R01959, EC 3.5.1.9). Catalysed by arylformamidase: BL01_04240.
* meso-Tartaric acid <=> 2-Hydroxy-3-oxosuccinate. meso-Tartaric acid + NAD+ <=> 2-Hydroxy-3-oxosuccinate + NADH + H+ (R02545, EC 1.1.1.93). Catalysed by tartrate dehydrogenase/decarboxylase / D-malate dehydrogenase: BL01_07945.
* (R,R)-Tartaric acid <=> 2-Hydroxy-3-oxosuccinate. (R,R)-Tartaric acid + NAD+ <=> 2-Hydroxy-3-oxosuccinate + NADH + H+ (R06180, EC 1.1.1.93). Catalysed by tartrate dehydrogenase/decarboxylase / D-malate dehydrogenase: BL01_07945.

Modules complete in this genome:
* Glyoxylate cycle (M00012)
